coefficient_update (AzizBenA/iABA974_SoF1_GEM): Nitrogen metabolism
Organism: an organism or community that the file does not name
16 reactions and 9 genes.
The model file names no subsystems; reactions are grouped by the subsystem or pathway that their identifiers have in BiGG, VMH, KEGG or MetaCyc, so a group may be only a fragment of its pathway.

- Allantoin + H2O => Allantoate + H+ in the cytosol. Allantoinase (EC 3.5.2.5), encoded by AAFOLC_08655 or AAFOLC_18145. Rhea 30819, 30820; MetaNetX MNXR95769.
- Anthranilate + NADH + O2 + 2 H+ => Catechol + CO2 + NAD+ + Ammonia in the cytosol. ANDO1, no gene assigned.
- N-Carbamoylputrescine + 2 H2O + H+ => Bicarbonate + Ammonium + Putrescine in the cytosol. N-carbamoylputrescine amidohydrolase, encoded by AAFOLC_09080. MetaNetX MNXR96483.
- ATP + Bicarbonate + Urea <=> ADP + Allophanate + H+ + Phosphate in the cytosol. Urea carboxylase (EC 6.3.4.6), encoded by AAFOLC_07485. Rhea 20896, 20897; KEGG R00774; MetaNetX MNXR105149.
- Allophanate + H2O + 3 H+ => 2 CO2 + 2 Ammonium in the cytosol. Allophanate hydrolase (EC 3.5.1.54), encoded by AAFOLC_07485. Rhea 19029, 19030; KEGG R00005; MetaNetX MNXR95786.
- CO2 + 5,10-Methylenetetrahydrofolate + NADH + Ammonium => Glycine + NAD+ + 5,6,7,8-Tetrahydrofolate in the cytosol. Glycine cleavage system, cytosol (EC 1.4.4.2, 1.8.1.4, 2.1.2.10), encoded by AAFOLC_07675. Rhea 27758, 27759; KEGG R01221; MetaNetX MNXR100330.
- CO2 + H2O <=> Carbonic acid in the cytosol. Carboxylic acid dissociation, encoded by AAFOLC_17180. MetaNetX MNXR138493.
- NADH + 2 Nitric oxide + 2 O2 => H+ + NAD+ + 2 Nitrate in the cytosol. Nitric oxide dioxygenase (EC 1.14.12.17), encoded by AAFOLC_11065. Rhea 19469, 19470; KEGG R05724; MetaNetX MNXR101996.
- H+ + NADH + Nitrate => H2O + NAD+ + Nitrite in the cytosol. Nitrate reductase (NADH) (EC 1.7.1.1, 1.7.1.2), encoded by AAFOLC_19580. Rhea 17913, 17914; KEGG R00794; MetaNetX MNXR101964.
- 5 H+ + 3 NADPH + Nitrite => 2 H2O + 3 NADP+ + Ammonium in the cytosol. Nitrite Reductase (NADPH) (EC 1.7.1.4), encoded by AAFOLC_11235. Rhea 24632, 24633; KEGG R00789; MetaNetX MNXR102063.
- 4 H+ + 3 NADH + Nitrite => H2O + 3 NAD+ + Ammonium hydroxide in the cytosol. Nitrite reductase (NADH), encoded by AAFOLC_11235. MetaNetX MNXR102068.
- 4 H+ + 3 NADPH + Nitrite => H2O + 3 NADP+ + Ammonium hydroxide in the cytosol. Nitrite reductase (NADPH) (EC 1.7.1.4), encoded by AAFOLC_11235. MetaNetX MNXR102069.
- NADPH + 2 Nitric oxide + 2 O2 => H+ + NADP+ + 2 Nitrate in the cytosol. Nitric oxide dioxygenase (EC 1.14.12.17), encoded by AAFOLC_11065. Rhea 19465, 19466; KEGG R05725; MetaNetX MNXR101997.
- H2O + 2 H+ + (-)-Ureidoglycolate => CO2 + Glyoxylate + 2 Ammonium in the cytosol. Ureidoglycolate hydrolase (EC 3.5.1.116, 3.5.3.19), no gene assigned. Rhea 19809, 19810; KEGG R00469; MetaNetX MNXR105091.
- H+ + NADH + 2 Nitric oxide <=> H2O + Nitrous oxide + NAD+ in the cytosol. NADH:flavorubredoxin oxidoreductase (EC 1.7.1.14), no gene assigned. Rhea 29607, 29608; KEGG R02492; MetaNetX MNXR101954.
- H+ + Nitrous oxide + NADH <=> H2O + Nitrogen + NAD+ in the cytosol. Nitrous oxide reductase (nadh) (EC 1.7.99.6), no gene assigned. MetaNetX MNXR101796.

Genes: AAFOLC_08655, AAFOLC_18145, AAFOLC_07485, AAFOLC_09080, AAFOLC_07675, AAFOLC_17180, AAFOLC_19580, AAFOLC_11065, AAFOLC_11235